Path2Models BMID000000142698: Limonene and pinene degradation
Organism: Corynebacterium ulcerans 809
2 reactions and 1 gene.
The model assigns no subsystems; reactions are grouped by the KEGG pathway of their KEGG reaction, so a group may be only a fragment of its pathway. Arrows are two-way because the pipeline did not curate directions.

1. trans-2-Methyl-5-isopropylhexa-2,5-dienoyl-CoA hydro-lyase (MNXR4971_i), EC 4.2.1.17
   3-Hydroxy-2,6-dimethyl-5-methylene-heptanoyl-CoA <=> trans-2-Methyl-5-isopropylhexa-2,5-dienoyl-CoA + H2O  (intracellular)
   Genes: CULC809_RS03355 [CULC809_00654]

2. cis-2-Methyl-5-isopropylhexa-2,5-dienoyl-CoA hydro-lyase (MNXR1023_i), EC 4.2.1.17
   3-Hydroxy-2,6-dimethyl-5-methylene-heptanoyl-CoA <=> cis-2-Methyl-5-isopropylhexa-2,5-dienoyl-CoA + H2O  (intracellular)
   Genes: CULC809_RS03355 [CULC809_00654]